Path2Models BMID000000140646: Butirosin and neomycin biosynthesis
Organism: Erwinia amylovora (strain ATCC 49946 / CCPPB 0273 / Ea273 / 27-3)
3 reactions and 9 genes.
The model assigns no subsystems; reactions are grouped by the KEGG pathway of their KEGG reaction, so a group may be only a fragment of its pathway. Arrows are two-way because the pipeline did not curate directions.

reaction | equation | compartment | EC | gene rule | PMID
ATP:D-glucose 6-phosphotransferase | H(+) + beta-D-glucose 6-phosphate(2-) + ADP ⇌ ATP + D-glucopyranose | intracellular | 2.7.1.1, 2.7.1.2 | EAM_2374 | -
FMNH2:NADP+ oxidoreductase | 2 H(+) + flavin mononucleotide + NADPH ⇌ FMNH2 + NADP(+) | intracellular | 1.5.1.-, 1.5.1.29, 1.5.1.38, 1.5.1.39 | EAM_1365 or EAM_0211 or MetaCyc_GJAV_227_MONOMER or MetaCyc_GJAV_1421_MONOMER or MetaCyc_GJAV_2106_MONOMER | -
FMNH2:NAD+ oxidoreductase | 2 H(+) + NADH(2-) + flavin mononucleotide ⇌ FMNH2 + NAD(+) | intracellular | 1.5.1.-, 1.5.1.29, 1.5.1.39, 1.5.1.41, 1.5.1.42 | EAM_0211 or EAM_1365 or MetaCyc_GJAV_383_MONOMER or MetaCyc_GJAV_1600_MONOMER or MetaCyc_GJAV_2202_MONOMER | -